Pathway: Teichoic acid biosynthesis - Variovorax paradoxus S110
KEGG pathway vap00552
Organism: Variovorax paradoxus S110 (Prokaryotes > Bacteria > Betaproteobacteria > Variovorax)
The steps and any description are KEGG's general ones. This genome's genes are matched to them by orthology.
Class: Metabolism > Glycan biosynthesis and metabolism

Teichoic acids (TAs) are a class of cell surface glycopolymers found in the cell wall of Gram-positive bacteria. They are anionic polymers consisting of glycerol phosphate (GroP) or ribitol phosphate (RboP) repeat units linked by phosphodiester bonds. There are two types of teichoic acids: wall teichoic acid (WTA), which is attached to peptidoglycan by a disaccharide linkage unit, and lipoteichoic acid (LTA), which is attached to the plasma membrane by the Glc-DAG anchor. The repat units of both WTA and LTA may further be modified by glycosyl residues and/or D-alanine esters, generating structural variations.

Reactions:
di-trans,poly-cis-Undecaprenyl diphosphate => di-trans,poly-cis-Undecaprenyl phosphate. di-trans,poly-cis-Undecaprenyl diphosphate + H2O <=> di-trans,poly-cis-Undecaprenyl phosphate + Orthophosphate (R05627, EC 3.6.1.27). Catalysed by undecaprenyl-diphosphatase: Vapar_3599; undecaprenyl-diphosphatase: Vapar_3283.
UDP-N-acetyl-alpha-D-glucosamine => UDP-2-acetamido-4-dehydro-2,6-dideoxyglucose. UDP-N-acetyl-alpha-D-glucosamine <=> UDP-2-acetamido-4-dehydro-2,6-dideoxyglucose + H2O (R10266, EC 4.2.1.135). Catalysed by UDP-N-acetylglucosamine 4,6-dehydratase: Vapar_1939.
UDP-D-glucose + 1,2-Diacyl-sn-glycerol => beta-Glc-DAG. UDP-D-glucose + 1,2-Diacyl-sn-glycerol <=> UDP + beta-Glc-DAG (R12898, EC 2.4.1.315). Catalysed by processive 1,2-diacylglycerol beta-glucosyltransferase: Vapar_4986.
UDP-D-glucose + beta-Glc-DAG => Glc2-DAG. UDP-D-glucose + beta-Glc-DAG <=> UDP + Glc2-DAG (R12899, EC 2.4.1.315). Catalysed by processive 1,2-diacylglycerol beta-glucosyltransferase: Vapar_4986.
